Arnold2014_WT_Cntl_Loopless_Rmin (HAHerrmann/FluxSamplingCol0Fum2), a genome-scale metabolic model of Arabidopsis thaliana: subsystems with one or two reactions

starch degradation, sucrose degradation
1. Hexokinase (HEXK_c), EC 2.7.1.1
   ATP + Glucose → Glucose 6-phosphate + ADP + H+, proton  (cytosol)
   Genes: HXK2

sucrose synthesis, sucrose degradation, gluconeogenesis
1. G6P isomerase (PGI_c), EC 5.3.1.9
   Fructose 6-phosphate ⇌ Glucose 6-phosphate  (cytosol)
   Genes: 2*(PGI1 or AT5G42740)

sucrose synthesis, sucrose degradation
1. Phosphoglucomutase (PGM_c), EC 5.4.2.2
   Glucose 6-phosphate → Glucose 1-phosphate  (cytosol)
   Genes: PGM3 or PGM2 or PGM Closed in the default model.

sucrose synthesis, sucrose degradation, pyrophosphate recycling
1. UDPG pyrophosphorylase (UGPase_c), EC 2.7.7.9
   Uridine triphosphate + Glucose 1-phosphate + H+, proton ⇌ Diphosphate, Pyrophosphate + UDP-Glucose  (cytosol)
   Genes: UGP2 or UGP1

trehalose synthesis
1. UDPG:G6P glucosyltransferase (TPS_c), EC 2.4.1.15
   Glucose 6-phosphate + UDP-Glucose → Uridine diphosphate + Trehalose 6-phosphate  (cytosol)
   Genes: TPS10 or TPS11 or TPS1 or TPS2 or TPS3 or TPS7 Closed in the default model.
2. Tre phosphatase (TPP_c), EC 3.1.3.12
   H2O, water + Trehalose 6-phosphate → Orthophosphate + Trehalose  (cytosol)
   Genes: TPPC or TPPD or TPPE or TPPF or TPPG or TPPH or TPPJ Closed in the default model.

pyruvate decarboxylation, tricarboxylic acid cycle
1. DHL dehydrogenase (DHLDH2_m), EC 1.8.1.4
   NAD+ + Dihydrolipoamide → NADH + Lipoamide + H+, proton  (mitochondrion)
   Genes: 2*(mtLPD1 or mtLPD2) Closed in the default model.

tricarboxylic acid cycle, oxidative phosphorylation
1. SCA dehydrogenase (Q) (cplx2_m), EC 1.3.5.1
   Ubiquinone + Succinate → Fumarate + Ubiquinol  (mitochondrion)
   Genes: (SDH1-1 or SDH1-2) and (SDH2-1 or SDH2-2 or SDH2-3) and (SDH3-1 or SDH3-2) and SDH4 and SDH5 and SDH6 and (SDH7 or SDH7) and SDH8

photorespiration, glycine synthesis
1. Glu:GLX aminotransferase (GGAT_p), EC 2.6.1.4
   Glyoxylate + Glutamate → Glycine + alpha-Ketoglutarate, 2-Oxoglutarate  (peroxisome)
   Genes: GGT1 or AOAT2
2. Ser:GLX aminotransferase (SGAT_p), EC 2.6.1.45
   Glyoxylate + Serine → Glycine + Hydroxypyruvate  (peroxisome)
   Genes: 2*(AGT) Closed in the default model.

PRPP synthesis
1. R5P diphosphokinase (R5PDPK_h), EC 2.7.6.1
   Ribose 5-phosphate + ATP → Adenosine 5-phosphate + H+, proton + 5-Phosphoribosyl 1-pyrophosphate  (chloroplast)
   Genes: AT2G35390 or PRS2 or PRS3 or AT2G44530

actyl-coenzyme A synthesis
1. ATP-Cit lyase (ATPCitL_c), EC 2.3.3.8
   CoA + Citrate + ATP → ADP + Orthophosphate + Oxaloacetate + Acetyl-Coenzyme A  (cytosol)
   Genes: 4*(ACLA-1 or ACLA-2 or ACLA-3) and 4*(ACLB-1 orAT5G49460)
2. A-CoA synthetase (ACoAS_h), EC 6.2.1.1
   Acetate + ATP + CoA → Acetyl-Coenzyme A + Diphosphate, Pyrophosphate + Adenosine 5-phosphate + H+, proton  (chloroplast)
   Genes: ACS

fatty acid synthesis
1. A-CoA carboxylase (ACoAC_h), EC 6.4.1.2
   ATP + Acetyl-Coenzyme A + Bicarbonate → ADP + Orthophosphate + H+, proton + Malonyl-Coenzyme A  (chloroplast)
   Genes: (CAC1 or BCCP2) and CAC2 and 2*(CAC3) and 2*(accD) Closed in the default model.
2. M-CoA:ACP malonyltransferase (ACPM_h), EC 2.3.1.39
   Acyl-carrier protein + Malonyl-Coenzyme A → CoA + Malonyl-acyl-carrier-protein  (chloroplast)
   Genes: EMB3147 Closed in the default model.

TRX recycling
1. Thioredoxin reductase (TRXR_c), EC 1.8.1.9
   NADPH + Oxidized thioredoxin → Reduced thioredoxin + NADP+  (cytosol)
   Genes: 2*(NTRB or NTRA or NTRC)

carbon fixation
1. HCO3 dehydratase (HCO3DHA_c), EC 4.2.1.1
   H2O, water + CO2, carbon dioxide → Bicarbonate + H+, proton  (cytosol)
   Genes: (ACA5 or ACA3 or ACA4 or ACA6 or ACA2 or ACA1) or 8*(BCA3 or CA2)
2. HCO3 dehydratase (HCO3DHA_h), EC 4.2.1.1
   CO2, carbon dioxide + H2O, water → H+, proton + Bicarbonate  (chloroplast)
   Genes: (ACA4 or ACA7 or ACA1) or 8*(BCA3 or BCA4 or BCA6 or CA1 or CA2 or BCA5)

arginine synthesis, UMP synthesis
1. CBP synthase (CBPS_h), EC 6.3.5.5
   2 ATP + Bicarbonate + Glutamine + H2O, water → Carbamoyl phosphate + 2 ADP + Glutamate + 3 H+, proton + Orthophosphate  (chloroplast)
   Genes: CARA and CARB

arginine synthesis, IMP synthesis, AMP synthesis
1. Fum hydratase (FumHA_c), EC 4.2.1.2
   Malate → H2O, water + Fumarate  (cytosol)
   Genes: FUM2

asparagine synthesis, lysine synthesis, methionine synthesis
1. Asn synthase (AsnS_c), EC 6.3.5.4
   H2O, water + Aspartate + ATP + Glutamine → Adenosine 5-phosphate + H+, proton + Diphosphate, Pyrophosphate + Asparagine + Glutamate  (cytosol)
   Genes: ASN2 or ASN3 or ASN1 Closed in the default model.

isoleucine synthesis, leucine synthesis, valine synthesis
1. AL synthase (ALS1_h), EC 2.2.1.6, 1.2.4.1
   Pyruvate + ThPP, Thiamine pyrophosphate + H+, proton → CO2, carbon dioxide + 2-(alpha-Hydroxyethyl)thiamine diphosphate  (chloroplast)
   Genes: 2*(CSR1)

lysine synthesis, methionine synthesis, threonine synthesis
1. Asp kinase (AspK_h), EC 2.7.2.4
   Aspartate + ATP → ADP + Aspartyl-4-phosphate  (chloroplast)
   Genes: 4*(AK-HSDH II or AK-HSDH I or AK-LYS1 or AK3 or CARAB-AK-LYS) Closed in the default model.

methionine synthesis, THF recycling
1. 5M-THF oxidoreductase (5M-THFor_c), EC 1.5.1.20
   NADH + 5,10-Methylenetetrahydrofolate → NAD+ + 5-Methyltetrahydrofolate  (cytosol)
   Genes: 2*(MTHFR2 or MTHFR1) Closed in the default model.
2. Gly hydroxymethyltransferase (GlyHMT_c), EC 2.1.2.1
   Glycine + H2O, water + 5,10-Methylenetetrahydrofolate ⇌ 5,6,7,8-Tetrahydrofolate + Serine  (cytosol)
   Genes: 4*(SHM4 or EDA36 or SHM6 or SHM7 or SHM1 or SHM2)

phenylalanine synthesis, tyrosine synthesis
1. CHR mutase (CHRM_c), EC 5.4.99.5
   Chorismate → Prephenate  (chloroplast)
   Genes: CM1 or CM2 or CM3
2. Glu:PRE aminotransferase (GPAT_h), EC 2.6.1.79
   Glutamate + Prephenate ⇌ alpha-Ketoglutarate, 2-Oxoglutarate + Arogenate  (chloroplast)
   Genes: AAT

phenylalanine synthesis
1. AGN dehydratase (AGNDA_h), EC 4.2.1.91
   Arogenate + H+, proton → CO2, carbon dioxide + H2O, water + Phenylalanine  (chloroplast)
   Genes: ADT6 or ADT2 or ADT1 or PD1 or ADT4 or ADT5

serine racemization
1. Ser racemase (SerRM_c), EC 4.3.1.18
   Serine → Pyruvate + Ammonia  (cytosol)
   Genes: SR

threonine synthesis
1. Threonine synthase (ThrS_h), EC 4.2.3.1
   O-Phosphohomoserine + H2O, water → Orthophosphate + Threonine  (chloroplast)
   Genes: 2*(MTO2 or AT1G72810) Closed in the default model.

tyrosine synthesis
1. AGN dehydrogenase (AGNDH_h), EC 1.3.1.78
   NADP+ + Arogenate → CO2, carbon dioxide + Tyrosine + NADPH  (chloroplast)
   Genes: AT1G15710 Closed in the default model.

valine synthesis
1. B.-chain-aa transaminase (BAATA3_h), EC 2.6.1.42
   3-Methyl-2-oxobutanoate + Glutamate ⇌ Valine + alpha-Ketoglutarate, 2-Oxoglutarate  (chloroplast)
   Genes: BCAT3 or BCAT-2 or ATBCAT-5

AMP synthesis
1. Adenylo-SCA synthase (DCAMPS_h), EC 6.3.4.4
   Guanosine triphosphate + Aspartate + Inosine 5-phosphate → Guanosine diphosphate + Orthophosphate + N6-(1,2-Dicarboxyethyl)-AMP + H+, proton  (chloroplast)
   Genes: 2*(ADSS)
2. Adenylo-SCA lyase (DCAMPL2_h), EC 4.3.2.2
   N6-(1,2-Dicarboxyethyl)-AMP → Adenosine 5-phosphate + Fumarate  (chloroplast)
   Genes: AT4G18440 or AT1G36280

CTP synthesis
1. CTP synthase (CTPS_c), EC 6.3.4.2
   H2O, water + ATP + Glutamine + Uridine triphosphate → ADP + Cytidine triphosphate + 2 H+, proton + Orthophosphate + Glutamate  (cytosol)
   Genes: emb2742 or AT4G02120 or AT4G20320 or AT2G34890 or AT1G30820